Threonine and Lysine Metabolism in an organism or community that the file does not name
Subsystem of CL_bin_12_pep (JianfengLiu1/Biohydrogen_GEMs_iMeta), a genome-scale metabolic model of an organism or community that the file does not name. It holds 7 reactions and 6 genes.
The model file names no subsystems; reactions are grouped by the subsystem or pathway that their identifiers have in BiGG, VMH, KEGG or MetaCyc, so a group may be only a fragment of its pathway.

- L-Aspartate + ATP <=> 4-Phospho-L-aspartate + ADP in the cytosol. Aspartate kinase (EC 2.7.2.4), encoded by CL_bin_12_GM001340.
- L-Aspartate 4-semialdehyde + NADP+ + Phosphate <=> 4-Phospho-L-aspartate + H+ + NADPH in the cytosol. Aspartate-semialdehyde dehydrogenase (EC 1.2.1.11), encoded by CL_bin_12_GM000042.
- LL-2,6-Diaminoheptanedioate <=> Meso-2,6-Diaminoheptanedioate in the cytosol. Diaminopimelate epimerase (EC 5.1.1.7), encoded by CL_bin_12_GM001341.
- Meso-2,6-Diaminoheptanedioate + H+ => CO2 + L-Lysine in the cytosol. Diaminopimelate decarboxylase (EC 4.1.1.20), encoded by CL_bin_12_GM001339.
- L-Homoserine + NADP+ <=> L-Aspartate 4-semialdehyde + H+ + NADPH in the cytosol. Homoserine dehydrogenase (NADPH) (EC 1.1.1.3), no gene assigned.
- L-Aspartate 4-semialdehyde + Pyruvate => 2,3-Dihydrodipicolinate + 2 H2O + H+ in the cytosol. Dihydrodipicolinate synthase, encoded by CL_bin_12_GM001336.
- 2,3-Dihydrodipicolinate + H+ + NADPH => NADP+ + 2,3,4,5-Tetrahydrodipicolinate in the cytosol. Dihydrodipicolinate reductase (NADPH) (EC 1.3.1.26), encoded by CL_bin_12_GM001335.

Genes: CL_bin_12_GM000042, CL_bin_12_GM001340, CL_bin_12_GM001339, CL_bin_12_GM001341, CL_bin_12_GM001335, CL_bin_12_GM001336